One subsystem of SRR9274718.asm1 (Gibbons-Lab/2021_microbiome_course_data), a genome-scale metabolic model of an organism or community that the file does not name: 68 reactions and 2 genes.
The model file names no subsystems; reactions are grouped by the subsystem or pathway that their identifiers have in BiGG, VMH, KEGG or MetaCyc, so a group may be only a fragment of its pathway.

reaction | equation | compartment | EC | gene rule | PMID
3R  3 Hydroxyacyl CoANADP oxidoreductase | 3-Oxodecanoyl-CoA + H+ + NADPH <-> (R)-Hydroxydecanoyl-CoA + NADP+ | cytosol | 1.1.1.36 | k141_29_161 | -
R hydroxy acyl CoA thioesterase  C100 | (R)-Hydroxydecanoyl-CoA + H2O -> 3 hydroxydecanoic acid + CoA + H+ | cytosol | - | k141_6_126 | -
R 3 Hydroxyacid Acyl CoA Synthetase  C100 | 3 hydroxydecanoic acid + ATP + CoA -> (R)-Hydroxydecanoyl-CoA + AMP + Diphosphate | cytosol | - | - | -
R  Hydroxyacyl CoANADP oxidoreductase | 3-Oxododecanoyl-CoA + H+ + NADPH <-> (R)-3-Hydroxydodecanoyl-CoA + NADP+ | cytosol | - | k141_29_161 | -
R hydroxy acyl CoA thioesterase  C120 | (R)-3-Hydroxydodecanoyl-CoA + H2O -> 3 Hydroxydodecanoic acid + CoA + H+ | cytosol | - | k141_6_126 | -
R 3 Hydroxyacid Acyl CoA Synthetase  C120 | 3 Hydroxydodecanoic acid + ATP + CoA -> (R)-3-Hydroxydodecanoyl-CoA + AMP + Diphosphate | cytosol | - | - | -
R  Hydroxyacyl CoANADP oxidoreductase | 3 oxo 5Z dodedecenyl CoA + H+ + NADPH <-> (R)-Hydroxydodecanoyl-5-en-CoA + NADP+ | cytosol | - | k141_29_161 | -
R hydroxy acyl CoA thioesterase  C121 | (R)-Hydroxydodecanoyl-5-en-CoA + H2O -> 3 Hydroxydodecanoic 5 en acid + CoA + H+ | cytosol | - | k141_6_126 | -
R 3 Hydroxyacid Acyl CoA Synthetase  C121 | 3 Hydroxydodecanoic 5 en acid + ATP + CoA -> (R)-Hydroxydodecanoyl-5-en-CoA + AMP + Diphosphate | cytosol | - | - | -
R  Hydroxyacyl CoANADP oxidoreductase | 3 oxo 6Z dodedecenyl CoA + H+ + NADPH <-> 3 hydroxy 6Z dodedecenyl CoA + NADP+ | cytosol | - | k141_29_161 | -
R hydroxy acyl CoA thioesterase  C121d6 | 3 hydroxy 6Z dodedecenyl CoA + H2O -> 3 Hydroxydodecanoic 6 en acid + CoA + H+ | cytosol | - | k141_6_126 | -
R 3 Hydroxyacid Acyl CoA Synthetase  C121d6 | 3 Hydroxydodecanoic 6 en acid + ATP + CoA -> 3 hydroxy 6Z dodedecenyl CoA + AMP + Diphosphate | cytosol | - | - | -
3R  3 Hydroxyacyl CoANADP oxidoreductase | 3-Oxotetradecanoyl-CoA + H+ + NADPH <-> (R)-3-hydroxytetradecanoyl-coa + NADP+ | cytosol | 1.1.1.36 | k141_29_161 | -
R hydroxy acyl CoA thioesterase  C140 | (R)-3-hydroxytetradecanoyl-coa + H2O -> 3 Hydroxytetradecanoic acid + CoA + H+ | cytosol | - | k141_6_126 | -
R 3 Hydroxyacid Acyl CoA Synthetase  C140 | 3 Hydroxytetradecanoic acid + ATP + CoA -> (R)-3-hydroxytetradecanoyl-coa + AMP + Diphosphate | cytosol | - | - | -
R  Hydroxyacyl CoANADP oxidoreductase | 3 oxo 5Z tetradecenyl CoA + H+ + NADPH <-> 3 hydroxy 5Z tetradecenyl CoA + NADP+ | cytosol | - | k141_29_161 | -
R hydroxy acyl CoA thioesterase  C141 | 3 hydroxy 5Z tetradecenyl CoA + H2O -> 3 hydroxy 5Z tetradecenic acid + CoA + H+ | cytosol | - | k141_6_126 | -
R 3 Hydroxyacid Acyl CoA Synthetase  C141 | 3 hydroxy 5Z tetradecenic acid + ATP + CoA -> 3 hydroxy 5Z tetradecenyl CoA + AMP + Diphosphate | cytosol | - | - | -
R  Hydroxyacyl CoANADP oxidoreductase | 3 oxo 7Z tetradecenyl CoA + H+ + NADPH <-> (R)-3-hydroxy-cis-myristol-7-eoyl-CoA + NADP+ | cytosol | - | k141_29_161 | -
R hydroxy acyl CoA thioesterase  C141 | (R)-3-hydroxy-cis-myristol-7-eoyl-CoA + H2O -> 3 hydroxy cis myristol 7 en + CoA + H+ | cytosol | - | k141_6_126 | -
R 3 Hydroxyacid Acyl CoA Synthetase  C141 | 3 hydroxy cis myristol 7 en + ATP + CoA -> (R)-3-hydroxy-cis-myristol-7-eoyl-CoA + AMP + Diphosphate | cytosol | - | - | -
R  Hydroxyacyl CoANADP oxidoreductase | 3 oxo 5Z 8Z tetradec dienyl CoA + H+ + NADPH <-> 3 hydroxy 5Z 8Z tetradecedienyl CoA + NADP+ | cytosol | - | k141_29_161 | -
R hydroxy acyl CoA thioesterase  C142 | 3 hydroxy 5Z 8Z tetradecedienyl CoA + H2O -> 3 hydroxy 5Z 8Z tetradecedienic acid + CoA + H+ | cytosol | - | k141_6_126 | -
R 3 Hydroxyacid Acyl CoA Synthetase  C142 | 3 hydroxy 5Z 8Z tetradecedienic acid + ATP + CoA -> 3 hydroxy 5Z 8Z tetradecedienyl CoA + AMP + Diphosphate | cytosol | - | - | -
3R  3 Hydroxyacyl CoANADP oxidoreductase | 3-Oxohexanoyl-CoA + H+ + NADPH <-> (R)-Hydroxyhexanoyl-CoA + NADP+ | cytosol | 1.1.1.36 | k141_29_161 | -
R hydroxy acyl CoA thioesterase  C60 | (R)-Hydroxyhexanoyl-CoA + H2O -> 3 hydroxyhexanoic acid + CoA + H+ | cytosol | - | k141_6_126 | -
R 3 Hydroxyacid Acyl CoA Synthetase  C60 | 3 hydroxyhexanoic acid + ATP + CoA -> (R)-Hydroxyhexanoyl-CoA + AMP + Diphosphate | cytosol | - | - | -
3R  3 Hydroxyacyl CoANADP oxidoreductase | 3 oxoheptanoyl CoA + H+ + NADPH <-> 3 Hydroxyheptanoyl CoA + NADP+ | cytosol | - | k141_29_161 | -
R hydroxy acyl CoA thioesterase  C70 | 3 Hydroxyheptanoyl CoA + H2O -> 3 hydroxyheptanoic acid + CoA + H+ | cytosol | - | k141_6_126 | -
R 3 Hydroxyacid Acyl CoA Synthetase  C70 | 3 hydroxyheptanoic acid + ATP + CoA -> 3 Hydroxyheptanoyl CoA + AMP + Diphosphate | cytosol | - | - | -
3R  3 Hydroxyacyl CoANADP oxidoreductase | 3-Oxooctanoyl-CoA + H+ + NADPH <-> (R)-Hydroxyoctanoyl-CoA + NADP+ | cytosol | 1.1.1.36 | k141_29_161 | -
R hydroxy acyl CoA thioesterase  C80 | (R)-Hydroxyoctanoyl-CoA + H2O -> 3 hydroxyoctanoic acid + CoA + H+ | cytosol | - | k141_6_126 | -
3R  3 Hydroxyacyl CoANADP oxidoreductase | 3 Oxononanoyl CoA + H+ + NADPH <-> 3 Hydroxynonanoyl CoA + NADP+ | cytosol | - | k141_29_161 | -
R hydroxy acyl CoA thioesterase  C90 | 3 Hydroxynonanoyl CoA + H2O -> 3 hydroxynonanoic acid + CoA + H+ | cytosol | - | k141_6_126 | -
R 3 Hydroxyacid Acyl CoA Synthetase  C90 | 3 hydroxynonanoic acid + ATP + CoA -> 3 Hydroxynonanoyl CoA + AMP + Diphosphate | cytosol | - | - | -
R  Hydroxyacyl CoANADP oxidoreductase | 3 Oxophenyldecanoyl CoA + H+ + NADPH <-> 3 Hydroxyphenyldecanoyl CoA + NADP+ | cytosol | - | k141_29_161 | -
R hydroxy phenyl acyl CoA thioesterase  Phenyl C100 | 3 Hydroxyphenyldecanoyl CoA + H2O -> 3 Hydroxy 10 phenyldecanoic acid + CoA + H+ | cytosol | - | k141_6_126 | -
R 3 Hydroxyacid Acyl CoA Synthetase  Phenyl C100 | 3 Hydroxy 10 phenyldecanoic acid + ATP + CoA -> 3 Hydroxyphenyldecanoyl CoA + AMP + Diphosphate | cytosol | - | - | -
R  Hydroxyacyl CoANADP oxidoreductase | 3 Oxophenylbutanoyl CoA + H+ + NADPH <-> 3 Hydroxyphenylbutanoyl CoA + NADP+ | cytosol | - | k141_29_161 | -
R hydroxy phenyl acyl CoA thioesterase  Phenyl C40 | 3 Hydroxyphenylbutanoyl CoA + H2O -> 3 Hydroxyphenylbutanoic acid + CoA + H+ | cytosol | - | k141_6_126 | -
R 3 Hydroxyacid Acyl CoA Synthetase  Phenyl C40 | 3 Hydroxyphenylbutanoic acid + ATP + CoA -> 3 Hydroxyphenylbutanoyl CoA + AMP + Diphosphate | cytosol | - | - | -
R  Hydroxyacyl CoANADP oxidoreductase | 3 Oxophenylpentanoyl CoA + H+ + NADPH <-> 3 Hydroxyphenylpentanoyl CoA + NADP+ | cytosol | - | k141_29_161 | -
R hydroxy phenyl acyl CoA thioesterase  Phenyl C50 | 3 Hydroxyphenylpentanoyl CoA + H2O -> 3 Hydroxy 5 phenylpentanoic acic + CoA + H+ | cytosol | - | k141_6_126 | -
R 3 Hydroxyacid Acyl CoA Synthetase  Phenyl C50 | 3 Hydroxy 5 phenylpentanoic acic + ATP + CoA -> 3 Hydroxyphenylpentanoyl CoA + AMP + Diphosphate | cytosol | - | - | -
R  Hydroxyacyl CoANADP oxidoreductase | 3 Oxophenylhexanoyl CoA + H+ + NADPH <-> 3 Hydroxyphenylhexanoyl CoA + NADP+ | cytosol | - | k141_29_161 | -
R hydroxy phenyl acyl CoA thioesterase  Phenyl C60 | 3 Hydroxyphenylhexanoyl CoA + H2O -> 3 Hydroxy 6 phenylhexanoic acid + CoA + H+ | cytosol | - | k141_6_126 | -
R 3 Hydroxyacid Acyl CoA Synthetase  Phenyl C60 | 3 Hydroxy 6 phenylhexanoic acid + ATP + CoA -> 3 Hydroxyphenylhexanoyl CoA + AMP + Diphosphate | cytosol | - | - | -
R  Hydroxyacyl CoANADP oxidoreductase | 3 Oxophenylheptanoyl CoA + H+ + NADPH <-> 3 Hydroxyphenylheptanoyl CoA + NADP+ | cytosol | - | k141_29_161 | -
R hydroxy phenyl acyl CoA thioesterase  Phenyl C70 | 3 Hydroxyphenylheptanoyl CoA + H2O -> 3 Hydroxy 7 phenylheptanoic acid + CoA + H+ | cytosol | - | k141_6_126 | -
R 3 Hydroxyacid Acyl CoA Synthetase  Phenyl C70 | 3 Hydroxy 7 phenylheptanoic acid + ATP + CoA -> 3 Hydroxyphenylheptanoyl CoA + AMP + Diphosphate | cytosol | - | - | -
R  Hydroxyacyl CoANADP oxidoreductase | 3 Oxophenyloctanoyl CoA + H+ + NADPH <-> 3 Hydroxyphenyloctanoyl CoA + NADP+ | cytosol | - | k141_29_161 | -
R hydroxy phenyl acyl CoA thioesterase  Phenyl C80 | 3 Hydroxyphenyloctanoyl CoA + H2O -> 3 Hydroxy 8 phenyloctanoic acid + CoA + H+ | cytosol | - | k141_6_126 | -
R 3 Hydroxyacid Acyl CoA Synthetase  Phenyl C80 | 3 Hydroxy 8 phenyloctanoic acid + ATP + CoA -> 3 Hydroxyphenyloctanoyl CoA + AMP + Diphosphate | cytosol | - | - | -
R  Hydroxyacyl CoANADP oxidoreductase | 3 Oxophenylnonanoyl CoA + H+ + NADPH <-> 3 Hydroxyphenylnonanoyl CoA + NADP+ | cytosol | - | k141_29_161 | -
R hydroxy phenyl acyl CoA thioesterase  Phenyl C90 | 3 Hydroxyphenylnonanoyl CoA + H2O -> 3 Hydroxy 9 phenylnonanoic acid + CoA + H+ | cytosol | - | k141_6_126 | -
R 3 Hydroxyacid Acyl CoA Synthetase  Phenyl C90 | 3 Hydroxy 9 phenylnonanoic acid + ATP + CoA -> 3 Hydroxyphenylnonanoyl CoA + AMP + Diphosphate | cytosol | - | - | -
R  Hydroxyacyl CoANADP oxidoreductase | 3 Oxo 6 acetylthiohexanoyl CoA + H+ + NADPH <-> 3 Hydroxy 6 acetylthiohexanoyl CoA + NADP+ | cytosol | - | k141_29_161 | -
R hydroxy acetylthio acyl CoA thioesterase  Acetylthio C60 | 3 Hydroxy 6 acetylthiohexanoyl CoA + H2O -> 3 Hydroxy 6acetylthiohexanoic acid + CoA + H+ | cytosol | - | k141_6_126 | -
R 3 Hydroxyacid Acyl CoA Synthetase  Acetylthio C60 | 3 Hydroxy 6acetylthiohexanoic acid + ATP + CoA -> 3 Hydroxy 6 acetylthiohexanoyl CoA + AMP + Diphosphate | cytosol | - | - | -
R 3 Hydroxyacid Acyl CoA Synthetase  C101 | 3 Hydroxy 4Z decenic acid + ATP + CoA -> 3 Hydroxy 4Z decenoyl CoA + AMP + Diphosphate | cytosol | - | - | -
3 hydroxyacyl Coa dehydratase   R  3 hydroxy  4Z  decenyl CoA | 3 Hydroxy 4Z decenoyl CoA <-> 2 trans 4 cis decadienoyl CoA + H2O | cytosol | - | - | -
R hydroxy phenyl acyl CoA thioesterase  C101 | 3 Hydroxy 4Z decenoyl CoA + H2O -> 3 Hydroxy 4Z decenic acid + CoA + H+ | cytosol | - | k141_6_126 | -
R 3 Hydroxyacid Acyl CoA Synthetase  C160 | 3 Hydroxyhexadecanoic acid + ATP + CoA -> 3 Hydroxyhexadecanoyl CoA + AMP + Diphosphate | cytosol | - | - | -
R hydroxy acyl CoA thioesterase  C160 | 3 Hydroxyhexadecanoyl CoA + H2O -> 3 Hydroxyhexadecanoic acid + CoA + H+ | cytosol | - | k141_6_126 | -
R 3 Hydroxyacid Acyl CoA Synthetase  C50 | 3 Hydroxypentanoic acid + ATP + CoA -> 3 Hydroxpypentoyl CoA + AMP + Diphosphate | cytosol | - | - | -
R hydroxy acyl CoA thioesterase  C50 | 3 Hydroxpypentoyl CoA + H2O -> 3 Hydroxypentanoic acid + CoA + H+ | cytosol | - | k141_6_126 | -
R 3 Hydroxyacid Acyl CoA Synthetase  Acetylthio C40 | 3 Hydroxy 4 acetylthiobutanoic acid + ATP + CoA -> 3 Hydroxy 4 acetylthiobutanyl CoA + AMP + Diphosphate | cytosol | - | - | -
R hydroxy acetylthio acyl CoA thioesterase  Acetylthio C40 | 3 Hydroxy 4 acetylthiobutanyl CoA + H2O -> 3 Hydroxy 4 acetylthiobutanoic acid + CoA + H+ | cytosol | - | k141_6_126 | -

Genes: k141_6_126, k141_29_161

Subsystem: PHAs Metabolism